ROS detoxification in Acinetobacter baumannii Naval 81
Subsystem of AGORA2 Acinetobacter baumannii Naval 81, a genome-scale metabolic model of Acinetobacter baumannii Naval 81, version 2.01. It holds 3 reactions and 8 genes.

- 2 H+ + 2 superoxide → Hydrogen peroxide + O2 in the cytosol. Superoxide Dismutase (EC 1.15.1.1), encoded by ACINNAV81_RS12160 or ACINNAV81_RS16625.
- Hydrogen peroxide + Reduced thioredoxin → 2 H2O + Oxidized thioredoxin in the cytosol. hydrogen peroxide reductase (thioredoxin) (EC 1.11.1.7), encoded by ACINNAV81_RS21280 or ACINNAV81_RS15765.
- 2 Hydrogen peroxide → 2 H2O + O2 in the cytosol. Hydrogen-Peroxide:Hydrogen-Peroxide Oxidoreductase Ec:1.11.1.6, encoded by ACINNAV81_RS07075 or ACINNAV81_RS09205 or ACINNAV81_RS07390 or ACINNAV81_RS20275.